M_acetivorans_iMB745 (ankueken/concordant_complexes): Alternate Carbon Metabolism
Organism: Methanosarcina acetivorans C2A
19 reactions and 21 genes.
The model file names no subsystems; reactions are grouped by the subsystem or pathway that their identifiers have in BiGG, VMH, KEGG or MetaCyc, so a group may be only a fragment of its pathway.

reaction | equation | compartment | EC | gene rule | PMID
ALDD2x: Aldehyde dehydrogenase (acetaldehyde, NAD) | Acetaldehyde + H2O + NAD+ → Acetate + 2 H+ + NADH | cytoplasm | 1.2.1.3, 1.2.1.5 | MA_RS15015 [MA2860] | -
ARGDr: Arginine deiminase | arg-L + H2O ⇌ citr-L + Ammonium | cytoplasm | 3.5.3.6 | MA_RS04135 [MA0792] | -
DRBK: Deoxyribokinase | ATP + Deoxyribose → 2-Deoxy-D-ribose 5-phosphate + ADP + H+ | cytoplasm | 2.7.1.15 | MA_RS07130 [MA1373] | -
FCLPA: L-fuculose 1-phosphate aldolase | L-Fuculose 1-phosphate ⇌ Dihydroxyacetone phosphate + lald-L | cytoplasm | 4.1.2.17 | MA_RS01405 [MA0263] | -
ALKP: Alkaline phosphatase | Dihydroxyacetone phosphate + H2O → Dihydroxyacetone + Phosphate | cytoplasm | 3.1.3, 3.1.3.1, 3.1.3.2 | MA_RS22765 [MA4354] | -
GLCS2: Glycogen synthase  UDPGlc | UDPglucose → Glycogen + H+ + UDP | cytoplasm | - | MA_RS19175 [MA3679] | -
GLCGSD: Glucan 1 4 alpha glucosidase | Glycogen + H2O → glc-D | cytoplasm | - | MA_RS06190 [MA1190] or MA_RS21140 [MA4050] | -
GLYCDx: Glycerol dehydrogenase | Glycerol + NAD+ → Dihydroxyacetone + H+ + NADH | cytoplasm | 1.1.1.6 | MA_RS03100 [MA0591] | -
HEX7: Hexokinase (D-fructose:ATP) | ATP + D-Fructose → ADP + D-Fructose 6-phosphate + H+ | cytoplasm | 2.7.1.1, 2.7.1.4 | MA_RS09585 [MA1840] | -
MAN6PI: Mannose-6-phosphate isomerase | D-Mannose 6-phosphate ⇌ D-Fructose 6-phosphate | cytoplasm | 5.3.1.8 | MA_RS19690 [MA3781] | -
HPYRRx: Hydroxypyruvate reductase (NADH) | H+ + Hydroxypyruvate + NADH → glyc-R + NAD+ | cytoplasm | 1.1.1.26, 1.1.1.29, 1.1.1.81 | MA_RS06920 [MA1334] | -
HPYRRy: Hydroxypyruvate reductase (NADPH) | H+ + Hydroxypyruvate + NADPH → glyc-R + NADP+ | cytoplasm | 1.1.1, 1.1.1.79, 1.1.1.81 | MA_RS06920 [MA1334] | -
PACCOAL: Phenylacetate-CoA ligase | ATP + CoA + Phenylacetic acid → AMP + Phenylacetyl-CoA + Diphosphate | cytoplasm | 6.2.1.30 | MA_RS11640 [MA2244] or MA_RS20100 [MA3853] | -
PGLYCP: Phosphoglycolate phosphatase | 2-Phosphoglycolate + H2O → Glycolate + Phosphate | cytoplasm | 3.1.3.18 | MA_RS18510 [MA3544] | -
PGMT: Phosphoglucomutase | D-Glucose 1-phosphate ⇌ D-Glucose 6-phosphate | cytoplasm | 5.4.2.2, 5.4.2.5, 5.4.2.8 | MA_RS02360 [MA0451] or glmM [MA2665] | -
PMANM: Phosphomannomutase | D-Mannose 6-phosphate ⇌ D-Mannose 1-phosphate | cytoplasm | 5.4.2.8 | glmM [MA0241] or glmM [MA2665] | -
PPAKr: Propionate kinase | ADP + Propanoyl phosphate ⇌ ATP + Propionate (n-C3:0) | cytoplasm | 2.7.2.15 | MA_RS18805 [MA3606] | -
RBK: Ribokinase | ATP + rib-D → ADP + H+ + Alpha-D-Ribose 5-phosphate | cytoplasm | 2.7.1.15 | MA_RS07130 [MA1373] | -
UDPG4E: UDPglucose 4-epimerase | UDPglucose ⇌ UDPgalactose | cytoplasm | 5.1.3.2 | MA_RS06165 [MA1185] or MA_RS23290 [MA4460] or MA_RS23310 [MA4464] | -